# RNA polymerase - Clostridium botulinum B Eklund 17B (NRP)
KEGG pathway cbk03020
Organism: Clostridium botulinum B Eklund 17B (NRP) (Prokaryotes > Bacteria > Clostridia > Clostridium)
The steps and any description are KEGG's general ones. This genome's genes are matched to them by orthology.
Class: Genetic Information Processing > Transcription

[Genes]
- rpoB (CLL_A0231): DNA-directed RNA polymerase, beta subunit [K03043; EC 2.7.7.6]
- rpoC (CLL_A0232): DNA-directed RNA polymerase, beta' subunit [K03046; EC 2.7.7.6]
- rpoA (CLL_A0267): DNA-directed RNA polymerase, alpha subunit [K03040; EC 2.7.7.6]
- rpoZ (CLL_A1212): DNA-directed RNA polymerase, omega subunit [K03060; EC 2.7.7.6]
